Automatic model generated with PRIAM (SantosRAC/UNICAMP_RACSMaster): genome-scale metabolic model of an organism or community that the file does not name
File KbrasiliensisGHG1_MetabolicModel.xml in the GitHub repository SantosRAC/UNICAMP_RACSMaster.

The model has 1510 reactions, 1476 metabolites and 921 genes. Metabolites by compartment: UNK_COMP 1476.
The model file names no subsystems; reactions are grouped by the subsystem or pathway that their identifiers have in BiGG, VMH, KEGG or MetaCyc, so a group may be only a fragment of its pathway.

Subsystems (reactions, genes):
- Reactions with no subsystem: 433, 420
- Purine metabolism: 54, 74
- Pyrimidine metabolism: 48, 49
- Fatty acid biosynthesis: 40, 9
- superpathway of mycolate biosynthesis: 28, 12
- Glycolysis / Gluconeogenesis: 26, 35
- Glycine, serine and threonine metabolism: 21, 23
- Arginine and proline metabolism: 21, 17
- Aminoacyl-tRNA biosynthesis: 19, 27
- Phenylalanine, tyrosine and tryptophan biosynthesis: 17, 14
- Alanine, aspartate and glutamate metabolism: 17, 31
- Citrate cycle (TCA cycle): 16, 16
- Galactose metabolism: 16, 11
- jasmonic acid biosynthesis: 14, 12
- Pentose phosphate pathway: 14, 20
- One carbon pool by folate: 14, 7
- Valine, leucine and isoleucine biosynthesis: 13, 9
- Ubiquinone and other terpenoid-quinone biosynthesis: 13, 3
- Glycerolipid metabolism: 12, 14
- Steroid biosynthesis: 11, 5
- Pentose and glucuronate interconversions: 11, 10
- Pyruvate metabolism: 11, 9
- Terpenoid backbone biosynthesis: 11, 9
- Folate biosynthesis: 11, 7
- Glycerophospholipid metabolism: 11, 11
- Starch and sucrose metabolism: 10, 16
- Porphyrin and chlorophyll metabolism: 10, 11
- Nicotinate and nicotinamide metabolism: 10, 10
- Tryptophan metabolism: 10, 12
- Histidine metabolism: 10, 6
- Cysteine and methionine metabolism: 10, 12
- Sphingolipid metabolism: 9, 8
- Lysine degradation: 8, 12
- Lysine biosynthesis: 8, 4
- superpathway of fatty acid biosynthesis II (plant): 8, 11
- very long chain fatty acid biosynthesis II: 8, 4
- Carotenoid biosynthesis: 8, 7
- Vitamin B6 metabolism: 8, 5
- Thiamine metabolism: 8, 4
- Nitrogen metabolism: 8, 9
- 10-cis-heptadecenoyl-CoA degradation (yeast): 7, 8
- 9-cis, 11-trans-octadecadienoyl-CoA degradation (isomerase-dependent, yeast): 7, 7
- Fructose and mannose metabolism: 7, 7
- superpathway of chorismate metabolism: 7, 8
- Glutathione metabolism: 7, 11
- Pantothenate and CoA biosynthesis: 7, 8
- Amino sugar and nucleotide sugar metabolism: 7, 10
- N-Glycan biosynthesis: 7, 7
- 10-trans-heptadecenoyl-CoA degradation (reductase-dependent, yeast): 6, 8
- Propanoate metabolism: 6, 6
- Glyoxylate and dicarboxylate metabolism: 6, 11
- Fatty acid elongation: 6, 7
- Sulfur metabolism: 6, 2
- Metabolism of xenobiotics by cytochrome P450: 6, 1
- beta-Alanine metabolism: 6, 6
- biotin biosynthesis I: 5, 14
- Phenylalanine metabolism: 5, 7
- Lipoic acid metabolism: 5, 3
- superpathway of ergosterol biosynthesis I: 4, 4
- 10-trans-heptadecenoyl-CoA degradation (MFE-dependent, yeast): 4, 6
- oleate beta-oxidation: 4, 10
- superpathway of phospholipid biosynthesis I (bacteria): 4, 5
- noradrenaline and adrenaline degradation: 4, 7
- Valine, leucine and isoleucine degradation: 4, 5
- Riboflavin metabolism: 4, 4
- Methane metabolism: 4, 4
- Benzoate degradation: 3, 4
- 6-gingerol analog biosynthesis (engineered): 3, 6
- superpathway of cholesterol degradation I (cholesterol oxidase): 3, 8
- pyruvate fermentation to butanoate: 3, 6
- phytol degradation: 3, 10
- fatty acid alpha-oxidation III: 3, 5
- (8E,10E)-dodeca-8,10-dienol biosynthesis: 3, 10
- adenosylcobalamin biosynthesis II (aerobic): 3, 2
- Ascorbate and aldarate metabolism: 3, 5
- spermine and spermidine degradation I: 3, 2
- stearate biosynthesis I (animals and fungi): 3, 3
- hypusine biosynthesis: 3, 2
- Synthesis and degradation of ketone bodies: 3, 3
- Fatty Acid Degradation: 3, 6
- Carbon fixation in photosynthetic organisms: 3, 4
- Inositol phosphate metabolism: 3, 3
- Biosynthesis of unsaturated fatty acids: 3, 3
- taurine biosynthesis I: 2, 1
- NAD de novo biosynthesis II (from tryptophan): 2, 3
- palmitoleate biosynthesis I (from (5Z)-dodec-5-enoate): 2, 11
- 4-hydroxybenzoate biosynthesis III (plants): 2, 5
- benzoyl-CoA degradation I (aerobic): 2, 5
- fatty acid salvage: 2, 6
- superpathway of L-cysteine biosynthesis (fungi): 2, 3
- phospholipid remodeling (phosphatidylethanolamine, yeast): 2, 2
- superpathway of phospholipid biosynthesis II (plants): 2, 2
- superpathway of fucose and rhamnose degradation: 2, 5
- (S)-reticuline biosynthesis I: 2, 1
- putrescine degradation III: 2, 4
- glycogen degradation I: 2, 5
- phenylethylamine degradation I: 2, 4
- heterolactic fermentation: 2, 2
- serotonin and melatonin biosynthesis: 2, 2
- L-leucine degradation I: 2, 2
- choline degradation II: 2, 1
- purine nucleobases degradation I (anaerobic): 2, 1
- citrate degradation: 2, 1
- fatty acid alpha-oxidation II: 2, 5
- octane oxidation: 2, 5
- L-alanine degradation II (to D-lactate): 2, 2
- superpathway of cytosolic glycolysis (plants), pyruvate dehydrogenase and TCA cycle: 2, 4
- L-idonate degradation: 2, 3
- superpathway of carotenoid biosynthesis in plants: 2, 1
- flavin biosynthesis II (archaea): 2, 2
- superpathway of phenylethylamine degradation: 2, 2
- fatty acid beta-oxidation I: 2, 4
- serotonin degradation: 2, 7
- methylsalicylate degradation: 2, 9
- superpathway of glycol metabolism and degradation: 2, 3
- Triacylglycerol degradation: 2, 5
- L-lysine degradation V: 2, 3
- coenzyme A biosynthesis I (prokaryotic): 2, 2
- suberin monomers biosynthesis: 2, 2
- Phenylpropanoid biosynthesis: 2, 1
- phytate degradation I: 2, 4
- hydroxylated fatty acid biosynthesis (plants): 2, 1
- tRNA charging: 2, 2
- methylglyoxal degradation VI: 2, 5
- chitin degradation II (Vibrio): 2, 1
- Toluene degradation: 2, 3
- Naphthalene degradation: 2, 5
- superpathway of branched chain amino acid biosynthesis: 2, 2
- Butanoate metabolism: 2, 7
- chlorosalicylate degradation: 2, 2
- Biotin metabolism: 2, 2
- fatty acid elongation -- saturated: 2, 1
- NADH repair: 2, 2
- Streptomycin biosynthesis: 2, 2
- molybdenum cofactor biosynthesis: 2, 1
- Caprolactam degradation: 1, 2
- superpathway of coenzyme A biosynthesis III (mammals): 1, 2
- superpathway of acrylonitrile degradation: 1, 1
- indole-3-acetate biosynthesis III (bacteria): 1, 1
- L-arginine degradation X (arginine monooxygenase pathway): 1, 1
- oleate beta-oxidation (isomerase-dependent, yeast): 1, 1
- colanic acid building blocks biosynthesis: 1, 1
- fatty acid beta-oxidation V (unsaturated, odd number, di-isomerase-dependent): 1, 1
- superpathway of unsaturated fatty acids biosynthesis (E. coli): 1, 10
- homolactic fermentation: 1, 2
- dehydro-D-arabinono-1,4-lactone biosynthesis: 1, 1
- L-cysteine biosynthesis III (from L-homocysteine): 1, 1
- petroselinate biosynthesis: 1, 11
- GABA shunt: 1, 1
- pyruvate fermentation to hexanol (engineered): 1, 4
- acetyl-CoA fermentation to butanoate II: 1, 1
- methanol oxidation to formaldehyde II: 1, 2
- 2-oxobutanoate degradation I: 1, 1
- 2-oxoisovalerate decarboxylation to isobutanoyl-CoA: 1, 2
- L-isoleucine degradation I: 1, 2
- 4-hydroxy-2-nonenal detoxification: 1, 2
- unsaturated, even numbered fatty acid beta-oxidation: 1, 1
- phosphatidate biosynthesis (yeast): 1, 2
- L-tryptophan degradation VI (via tryptamine): 1, 1
- L-ascorbate biosynthesis IV: 1, 1
- O-antigen building blocks biosynthesis (E. coli): 1, 1
- Tropane, piperidine and pyridine alkaloid biosynthesis: 1, 1
- L-threonine degradation III (to methylglyoxal): 1, 1
- cis-vaccenate biosynthesis: 1, 11
- superpathway of pentose and pentitol degradation: 1, 2
- mannitol degradation II: 1, 1
- superpathway of (R,R)-butanediol biosynthesis: 1, 1
- flavin biosynthesis III (fungi): 1, 1
- sphingolipid biosynthesis (mammals): 1, 1
- 4-oxopentanoate degradation: 1, 4
- pyrimidine deoxyribonucleotides de novo biosynthesis III: 1, 23
- canavanine biosynthesis: 1, 1
- L-arginine degradation V (arginine deiminase pathway): 1, 1
- indole-3-acetate biosynthesis V (bacteria and fungi): 1, 1
- Bifidobacterium shunt: 1, 1
- oleate biosynthesis I (plants): 1, 1
- D-gluconate degradation: 1, 1
- nitrate reduction III (dissimilatory): 1, 1
- gamma-linolenate biosynthesis II (animals): 1, 1
- nitrate reduction II (assimilatory): 1, 1
- 2-O-alpha-mannosyl-D-glycerate degradation: 1, 1
- superpathway of NAD biosynthesis in eukaryotes: 1, 1
- L-glutamate biosynthesis III: 1, 1
- superpathway of testosterone and androsterone degradation: 1, 1
- reductive TCA cycle II: 1, 1
- L-rhamnose degradation II: 1, 1
- superpathway of steroid hormone biosynthesis: 1, 1
- cardenolide biosynthesis: 1, 1
- L-tryptophan degradation XI (mammalian, via kynurenine): 1, 1
- N-acetylglutaminylglutamine amide biosynthesis: 1, 1
- D-arabinose degradation II: 1, 1
- superpathway of purine nucleotides de novo biosynthesis II: 1, 1
- dolichol and dolichyl phosphate biosynthesis: 1, 1
- mixed acid fermentation: 1, 1
- 3-phosphoinositide biosynthesis: 1, 1
- purine deoxyribonucleosides degradation I: 1, 1
- purine nucleotides degradation II (aerobic): 1, 2
- peptidoglycan biosynthesis I (meso-diaminopimelate containing): 1, 1
- biotin-carboxyl carrier protein assembly: 1, 2
- resorcinol degradation: 1, 1
- catechol degradation to beta-ketoadipate: 1, 1
- superpathway of fatty acid biosynthesis initiation (E. coli): 1, 1
- jadomycin biosynthesis: 1, 1
- anaerobic aromatic compound degradation (Thauera aromatica): 1, 1
- icosapentaenoate biosynthesis II (6-desaturase, mammals): 1, 1
- sulfolactate degradation III: 1, 1
- D-galactose degradation IV: 1, 1
- sphingolipid biosynthesis (plants): 1, 1
- choline-O-sulfate degradation: 1, 1
- thiosulfate disproportionation IV (rhodanese): 1, 1
- toluene degradation IV (aerobic) (via catechol): 1, 2
- ubiquinol-6 biosynthesis from 4-aminobenzoate (yeast): 1, 1
- methyl indole-3-acetate interconversion: 1, 7
- Limonene and pinene degradation: 1, 3
- histamine degradation: 1, 3
- dimethylsulfoniopropanoate biosynthesis I (Wollastonia): 1, 3
- Entner-Doudoroff pathway III (semi-phosphorylative): 1, 3
- aromatic biogenic amine degradation (bacteria): 1, 3
- Aminobenzoate degradation: 1, 2
- formaldehyde assimilation I (serine pathway): 1, 1
- photorespiration: 1, 2
- retinol biosynthesis: 1, 5
- D-arabinose degradation I: 1, 1
- phospholipid remodeling (phosphatidylcholine, yeast): 1, 1
- ammonia assimilation cycle III: 1, 1
- 2-deoxy-D-glucose 6-phosphate degradation: 1, 1
- glycerophosphodiester degradation: 1, 1
- juvenile hormone III biosynthesis I: 1, 2
- 3-hydroxypropanoate cycle: 1, 2
- heme degradation I: 1, 1
- iron reduction and absorption: 1, 1
- arginomycin biosynthesis: 1, 1
- melibiose degradation: 1, 1
- stachyose degradation: 1, 1
- Taurine and hypotaurine metabolism: 1, 1
- nicotine degradation IV: 1, 4
- glycine betaine degradation I: 1, 1
- mitochondrial L-carnitine shuttle: 1, 1
- reactive oxygen species degradation: 1, 1
- uracil degradation I (reductive): 1, 1
- thymine degradation: 1, 1
- Chloroalkane and chloroalkene degradation: 1, 1
- glycine biosynthesis III: 1, 1
- aerobic respiration I (cytochrome c): 1, 3
- coumarin biosynthesis (via 2-coumarate): 1, 2
- taxiphyllin bioactivation: 1, 2
- lotaustralin degradation: 1, 2
- cellulose degradation II (fungi): 1, 2
- linustatin bioactivation: 1, 2
- linamarin degradation: 1, 2
- neolinustatin bioactivation: 1, 2
- L-histidine biosynthesis: 1, 1
- actinorhodin biosynthesis: 1, 5
- L-methionine biosynthesis I: 1, 3
- pyruvate fermentation to butanol I: 1, 2
- L-citrulline biosynthesis: 1, 2
- D-arabitol degradation: 1, 1
- pyrimidine deoxyribonucleotides biosynthesis from CTP: 1, 1
- trehalose degradation VI (periplasmic): 1, 2
- homospermidine biosynthesis: 1, 1
- glutathione biosynthesis: 1, 1
- diethylphosphate degradation: 1, 6
- L-phenylalanine degradation III: 1, 4
- superpathway of coenzyme A biosynthesis I (bacteria): 1, 1
- salidroside biosynthesis: 1, 4
- UDP-N-acetyl-D-galactosamine biosynthesis II: 1, 1
- L-leucine degradation III: 1, 4
- L-valine degradation II: 1, 4
- L-isoleucine degradation II: 1, 4
- ribose phosphorylation: 1, 1
- L-tryptophan degradation V (side chain pathway): 1, 4
- 2-deoxy-D-ribose degradation I: 1, 1
- 2-nitrobenzoate degradation I: 1, 1
- L-methionine degradation III: 1, 4
- (S)-propane-1,2-diol degradation: 1, 6
- 4-ethylphenol degradation (anaerobic): 1, 4
- L-arginine biosynthesis IV (archaebacteria): 1, 1
- lactose degradation III: 1, 2
- Retinol metabolism: 1, 3
- Insect hormone biosynthesis: 1, 3
- fluoroacetate and fluorothreonine biosynthesis: 1, 3
- L-threonine degradation V: 1, 1
- propanoyl CoA degradation I: 1, 1
- L-cysteine biosynthesis VII (from S-sulfo-L-cysteine): 1, 3
- Dioxin degradation: 1, 2
- neurosporaxanthin biosynthesis: 1, 1
- L-cysteine degradation III: 1, 1
- L-valine degradation I: 1, 1
- pentose phosphate pathway (oxidative branch) I: 1, 1
- N6-L-threonylcarbamoyladenosine37-modified tRNA biosynthesis: 1, 1
- (aminomethyl)phosphonate degradation: 1, 1
- NADPH repair (prokaryotes): 1, 1
- Arachidonic acid metabolism: 1, 1
- trehalose biosynthesis I: 1, 3
- beta-alanine biosynthesis II: 1, 2
- Glycosphingolipid biosynthesis - ganglio series: 1, 2
- UREA CYCLE: 1, 3
- alliin metabolism: 1, 1
- pyruvate fermentation to ethanol II: 1, 1
- lactose degradation II: 1, 2
- glycerol degradation V: 1, 0
- Other types of O-glycan biosynthesis: 1, 3
- Zeatin biosynthesis: 1, 1
- superoxide radicals degradation: 1, 2
- pyridoxal 5'-phosphate biosynthesis II: 1, 2
- sedoheptulose bisphosphate bypass: 1, 1
- NAD Metabolism: 1, 0
- pyruvate fermentation to acetate and lactate I: 1, 5
- NADPH repair (eukaryotes): 1, 1
- Tyrosine metabolism: 1, 0

Biomass reaction Biomass formation: 0.292 L-Alanine + 0.176 L-Arginine + 0.09 L-Asparagine + 0.16 L-Aspartate + 0.029 S-Adenosyl-L-homocysteine + 0.123 L-Glutamine + 0.148 L-Glutamate + 0.178 Glycine + 0.072 L-Histidine + 0.115 L-Isoleucine + 0.248 L-Leucine + 0.122 L-Lysine + 0.053 L-Methionine + 0.089 L-Phenylalanine + 0.162 L-Proline + 0.279 L-Serine + 0.166 L-Threonine + 0.032 L-Tryptophan + 0.062 L-Tyrosine + 0.162 L-Valine + 0.07055 AMP + 0.08293 CMP + 0.08293 GMP + 0.07055 dUMP + 0.0022 dATP + 0.00259 dCTP + 0.00259 dGTP + 0.0022 dTTP + 0.17393 Chitin + 0.2414 Ergosterol + 0.13025 Phosphatidylcholine + 0.20633 Phosphatidylethanolamine + 0.0297 Hexadecanoic acid + 0.0331 Octadecanoic acid + 0.009 Oleate + 0.0364 Linoleic acid + 0.0005 alpha-Linolenic acid + 0.317 D-Mannose 6-phosphate + 0.152 alpha-D-Galactose + 0.358 alpha-D-Glucose + 0.069 alpha-D-ribofuranose + 46.3 ATP + 46.3 H2O => 46.3 ADP + 46.3 Orthophosphate + Biomass